Terpenoid backbone biosynthesis in Staphylococcus epidermidis VCU125
Subsystem of AGORA2 Staphylococcus epidermidis VCU125, a genome-scale metabolic model of Staphylococcus epidermidis VCU125, version 2.01. It holds 10 reactions and 9 genes.

1. geranylgeranyltranstransferase, EC 2.5.1.81
   2-trans,6-trans,10-trans-geranylgeranyl diphosphate(3-) + Isopentenyl diphosphate -> all-trans-Pentaprenyl diphosphate + Diphosphate  (cytosol)
   Genes: SEVCU125_RS02340 or SEVCU125_RS02330

2. trans-pentaprenyltranstransferase, EC 2.5.1.90
   Isopentenyl diphosphate + all-trans-Pentaprenyl diphosphate -> all-trans-Hexaprenyl diphosphate + Diphosphate  (cytosol)
   Genes: SEVCU125_RS02340 or SEVCU125_RS02330

3. trans-hexaprenyltranstransferase, EC 2.5.1.30
   all-trans-Hexaprenyl diphosphate + Isopentenyl diphosphate -> all-trans-Heptaprenyl diphosphate + Diphosphate  (cytosol)
   Genes: SEVCU125_RS02330 and SEVCU125_RS02340

4. all-trans-Heptaprenyltransferase, EC 2.5.1.90
   all-trans-Heptaprenyl diphosphate + Isopentenyl diphosphate -> all-trans-Octaprenyl diphosphate + Diphosphate  (cytosol)

5. dimethylallyl-diphosphate:leachianone-G 2-dimethylallyltransferase
   Dimethylallyl diphosphate + Leachianone G <-> Diphosphate + Sophoraflavanone G  (cytosol)
   Genes: SEVCU125_RS05470

6. 2-C-methyl-D-erythritol 4-phosphate cytidylyltransferase, EC 2.7.7.60
   2-C-methyl-D-erythritol 4-phosphate + CTP + H+ -> 4-(cytidine 5-diphospho)-2-C-methyl-D-erythritol + Diphosphate  (cytosol)
   Genes: EQW00_RS11040 [WP_001832311.1] or SEVCU125_RS04365

7. 4-(cytidine 5-diphospho)-2-C-methyl-D-erythritol kinase, EC 2.7.1.148
   4-(cytidine 5-diphospho)-2-C-methyl-D-erythritol + ATP -> 2-phospho-4-(cytidine 5-diphospho)-2-C-methyl-D-erythritol + ADP + H+  (cytosol)
   Genes: SEVCU125_RS03680

8. dimethylallyl-diphosphate:naringenin 8-dimethylallyltransferase
   Dimethylallyl diphosphate + Naringenin <-> Flavaprenin + Diphosphate  (cytosol)
   Genes: SEVCU125_RS02735

9. S-prenyl-L-cysteine:oxygen oxidoreductase
   H2O + O2 + Prenyl-L-cysteine -> L-cysteine + Hydrogen peroxide + Prenal  (cytosol)
   Genes: WP_002489428.1 or WP_002456531.1

10. prenyl transferase, EC 2.5.1.30
   Farnesyl diphosphate + 4 Isopentenyl diphosphate -> all-trans-Heptaprenyl diphosphate + 4 Diphosphate  (cytosol)